A KEGG organism pathway
Organism: Streptococcus pyogenes HSC5 (serotype M14) (Prokaryotes > Bacteria > Bacilli > Streptococcus)
Projected from a reference pathway through KEGG orthologs, so not all of it need apply to this organism.
Only part of this genome's gene assignments is listed here.

## Genes
L897_08315: serine O-acetyltransferase [K00640; EC 2.3.1.30]
L897_01350: UDP-GlcNAc:undecaprenyl-phosphate/decaprenyl-phosphate GlcNAc-1-phosphate transferase [K02851; EC 2.7.8.33, 2.7.8.35]

This pathway is Exopolysaccharide biosynthesis - Streptococcus pyogenes HSC5 (serotype M14).
KEGG pathway spyh00543
Class: Metabolism > Glycan biosynthesis and metabolism

Extracellular polysaccharides or exopolysaccharides (EPS) are diverse macromolecules synthesized by microorganisms and secreted into the surrounding environment. Major parts of biofilms for bacterial communities are formed by exopolysaccharides, such as colonic acid, alginate, Psl polysaccharide, poly-N-acetyl-glucosamine and vibrio polysaccharide. Other examples of EPSs include amylovoran and stewartan in plant-pathogenic bacteria, as well as industrially used xanthan.
